A KEGG organism pathway
Organism: Escherichia coli APEC O78 (APEC) (Prokaryotes > Bacteria > Enterobacteria > Escherichia) (part 7 of 10)
The steps and any description are KEGG's general ones. This genome's genes are matched to them by orthology.

[Further reactions]
* Retinol <=> Retinal. Retinol + NAD+ <=> Retinal + NADH + H+ (R02124, EC 1.1.1.1). Catalysed by S-(hydroxymethyl)glutathione dehydrogenase / alcohol dehydrogenase: APECO78_05300; alcohol dehydrogenase, propanol-preferring: APECO78_11115.
* CoA <=> Acyl-carrier protein. CoA + Apo-[acyl-carrier protein] <=> Adenosine 3',5'-bisphosphate + Acyl-carrier protein (R01625, EC 2.7.8.7, 2.7.8.-). Catalysed by holo-[acyl-carrier protein] synthase: APECO78_16550; enterobactin synthetase component D / holo-[acyl-carrier protein] synthase: APECO78_06490; 4'-phosphopantetheinyl transferase: APECO78_21165.
* Acyl-carrier protein <=> Pantetheine 4'-phosphate. Acyl-carrier protein + H2O <=> Pantetheine 4'-phosphate + Apo-[acyl-carrier protein] (R01623, EC 3.1.4.14). Catalysed by acyl carrier protein phosphodiesterase: APECO78_05525.
* Pantetheine 4'-phosphate <=> Dephospho-CoA. Dephospho-CoA + H2O <=> Pantetheine 4'-phosphate + AMP (R03036, EC 3.6.1.9). Catalysed by nucleoside triphosphate diphosphatase: mazG (APECO78_17520).
* Butanoyl-CoA <=> Acetoacetyl-CoA. Butanoyl-CoA + Acetoacetate <=> Butanoic acid + Acetoacetyl-CoA (R01365, EC 2.8.3.9). Catalysed by acetate CoA/acetoacetate CoA-transferase alpha subunit: APECO78_14940; acetate CoA/acetoacetate CoA-transferase beta subunit: APECO78_14945.
* Acetoacetyl-CoA <=> Acetoacetate. Acetoacetyl-CoA + Acetate <=> Acetoacetate + Acetyl-CoA (R01359, EC 2.8.3.8). Catalysed by acetate CoA/acetoacetate CoA-transferase alpha subunit: APECO78_14940; acetate CoA/acetoacetate CoA-transferase beta subunit: APECO78_14945; acetate CoA-transferase: APECO78_12290.
* Acetoacetyl-CoA <=> (S)-3-Hydroxybutanoyl-CoA. (S)-3-Hydroxybutanoyl-CoA + NADP+ <=> Acetoacetyl-CoA + NADPH + H+ (R01976, EC 1.1.1.157). Catalysed by 3-hydroxybutyryl-CoA dehydrogenase: APECO78_10710.
* (S)-3-Hydroxybutanoyl-CoA <=> (R)-3-Hydroxybutanoyl-CoA (R03276, EC 5.1.2.3). Catalysed by 3-hydroxyacyl-CoA dehydrogenase / enoyl-CoA hydratase / 3-hydroxybutyryl-CoA epimerase: fadJ; 3-hydroxyacyl-CoA dehydrogenase / enoyl-CoA hydratase / 3-hydroxybutyryl-CoA epimerase / enoyl-CoA isomerase: fadB.
* 3-Oxopropanoate <=> beta-Alanine. beta-Alanine + 2-Oxoglutarate <=> 3-Oxopropanoate + L-Glutamate (R00908, EC 2.6.1.19). Catalysed by 4-aminobutyrate aminotransferase: APECO78_10385; 4-aminobutyrate aminotransferase / (S)-3-amino-2-methylpropionate transaminase / 5-aminovalerate transaminase: APECO78_16900.
* Propanoyl-CoA <=> Propanoyl phosphate. Propanoyl-CoA + Orthophosphate <=> Propanoyl phosphate + CoA (R00921, EC 2.3.1.8). Catalysed by phosphate acetyltransferase: APECO78_15305.
* Propanoyl-CoA <=> (S)-Methylmalonyl-CoA. (S)-Methylmalonyl-CoA <=> Propanoyl-CoA + CO2 (R00923, EC 4.1.1.-). Catalysed by methylmalonyl-CoA decarboxylase: APECO78_18305.
* Propanoyl-CoA <=> 2-Methylacetoacetyl-CoA. Propanoyl-CoA + Acetyl-CoA <=> CoA + 2-Methylacetoacetyl-CoA (R00927, EC 2.3.1.16). Catalysed by acetyl-CoA acyltransferase: fadI, fadA.
* Propanoyl-CoA <=> Succinyl-CoA. Propanoyl-CoA + Succinate <=> Succinyl-CoA + Propanoate (R11773, EC 2.8.3.27). Catalysed by propionyl-CoA:succinyl-CoA transferase: APECO78_18310.
* 2,5-Dichloro-4-oxohex-2-enedioate <=> 2,5-Dichloro-carboxymethylenebut-2-en-4-olide. 2,5-Dichloro-carboxymethylenebut-2-en-4-olide + H2O <=> 2,5-Dichloro-4-oxohex-2-enedioate (R06835, EC 3.1.1.45). Catalysed by carboxymethylenebutenolidase: APECO78_18785, APECO78_22980.
* Fumarate <=> L-Aspartate. L-Aspartate <=> Fumarate + Ammonia (R00490, EC 4.3.1.1). Catalysed by aspartate ammonia-lyase: APECO78_01635.
* L-Glutamate <=> L-Glutamine. L-Glutamine + H2O <=> L-Glutamate + Ammonia (R00256, EC 3.5.1.2, 6.3.5.5). Catalysed by glutaminase: APECO78_05945, APECO78_11370; carbamoyl-phosphate synthase large subunit: APECO78_03625; carbamoyl-phosphate synthase small subunit: APECO78_03620.
* 2-Oxoglutaramate <=> 2-Oxoglutarate. 2-Oxoglutaramate + H2O <=> 2-Oxoglutarate + Ammonia (R00269, EC 3.5.1.3). Catalysed by omega-amidase: APECO78_04535.
* L-Glutamate <=> D-Glutamate (R00260, EC 5.1.1.3). Catalysed by glutamate racemase: APECO78_00635.
* 2-Oxoglutarate <=> L-Glutamate. 2 L-Glutamate + NADP+ <=> L-Glutamine + 2-Oxoglutarate + NADPH + H+ (R00114, EC 1.4.1.13). Catalysed by glutamate synthase (NADPH) large chain: gltB; glutamate synthase (NADPH) small chain: gltD.
* L-Glutamate <=> (S)-1-Pyrroline-5-carboxylate. (S)-1-Pyrroline-5-carboxylate + NAD+ + 2 H2O <=> L-Glutamate + NADH + H+ (R00707, EC 1.2.1.88). Catalysed by RHH-type transcriptional regulator, proline utilization regulon repressor / proline dehydrogenase / delta 1-pyrroline-5-carboxylate dehydrogenase: putA.
* Glyoxylate <=> 2-Hydroxy-3-oxopropanoate. 2 Glyoxylate <=> 2-Hydroxy-3-oxopropanoate + CO2 (R00013, EC 4.1.1.47). Catalysed by tartronate-semialdehyde synthase: APECO78_06030.
* 2-Hydroxy-3-oxopropanoate <=> 2-Dehydro-3-deoxy-D-glucarate. 2-Hydroxy-3-oxopropanoate + Pyruvate <=> 2-Dehydro-3-deoxy-D-glucarate (R03277, EC 4.1.2.20). Catalysed by 2-dehydro-3-deoxyglucarate aldolase: APECO78_19465.
* Glyoxylate <=> Glycolate. Glycolate + NADP+ <=> Glyoxylate + NADPH + H+ (R00465, EC 1.1.1.79). Catalysed by glyoxylate/hydroxypyruvate/2-ketogluconate reductase: APECO78_21575; glyoxylate/hydroxypyruvate reductase: APECO78_09135.
* (4R)-4-Hydroxy-2-oxoglutarate <=> L-erythro-4-Hydroxyglutamate. L-erythro-4-Hydroxyglutamate + 2-Oxoglutarate <=> (4R)-4-Hydroxy-2-oxoglutarate + L-Glutamate (R05052, EC 2.6.1.1). Catalysed by aspartate aminotransferase: APECO78_08625.
* L-erythro-4-Hydroxyglutamate <=> L-1-Pyrroline-3-hydroxy-5-carboxylate. L-1-Pyrroline-3-hydroxy-5-carboxylate + NAD+ + 2 H2O <=> L-erythro-4-Hydroxyglutamate + NADH + H+ (R04444, EC 1.2.1.88). Catalysed by RHH-type transcriptional regulator, proline utilization regulon repressor / proline dehydrogenase / delta 1-pyrroline-5-carboxylate dehydrogenase: putA.
* L-erythro-4-Hydroxyglutamate <=> L-1-Pyrroline-3-hydroxy-5-carboxylate. L-1-Pyrroline-3-hydroxy-5-carboxylate + NADP+ + 2 H2O <=> L-erythro-4-Hydroxyglutamate + NADPH + H+ (R04445, EC 1.2.1.88). Catalysed by RHH-type transcriptional regulator, proline utilization regulon repressor / proline dehydrogenase / delta 1-pyrroline-5-carboxylate dehydrogenase: putA.
* L-erythro-4-Hydroxyglutamate <=> L-4-Hydroxyglutamate semialdehyde. L-erythro-4-Hydroxyglutamate + NADH + H+ <=> L-4-Hydroxyglutamate semialdehyde + NAD+ + H2O (R05051, EC 1.2.1.88). Catalysed by RHH-type transcriptional regulator, proline utilization regulon repressor / proline dehydrogenase / delta 1-pyrroline-5-carboxylate dehydrogenase: putA.
* Glyoxylate <=> Glycolate. Glycolate + Acceptor <=> Glyoxylate + Reduced acceptor (R00476, EC 1.1.99.14). Catalysed by glycolate dehydrogenase FAD-linked subunit: APECO78_18655; glycolate dehydrogenase FAD-binding subunit: glcE; glycolate dehydrogenase iron-sulfur subunit: glcF.
* Glycolaldehyde <=> Glycolate. Glycolaldehyde + NAD+ + H2O <=> Glycolate + NADH + H+ (R01333, EC 1.2.1.21). Catalysed by lactaldehyde dehydrogenase / glycolaldehyde dehydrogenase: APECO78_10790.
* Pyridoxine <=> Pyridoxine phosphate. ATP + Pyridoxine <=> ADP + Pyridoxine phosphate (R01909, EC 2.7.1.35). Catalysed by pyridoxine kinase: APECO78_12000, pdxK (APECO78_15825).
* Hydroxypyruvate <=> 2-Hydroxy-3-oxopropanoate (R01394, EC 5.3.1.22). Catalysed by hydroxypyruvate isomerase: APECO78_06035.
* Glycine <=> L-2-Amino-3-oxobutanoic acid. Acetyl-CoA + Glycine <=> CoA + L-2-Amino-3-oxobutanoic acid (R00371, EC 2.3.1.29). Catalysed by glycine C-acetyltransferase: APECO78_21930.
* Glycine <=> L-Threonine. L-Threonine <=> Glycine + Acetaldehyde (R00751, EC 4.1.2.48). Catalysed by threonine aldolase: APECO78_08125.
* L-Threonine <=> L-2-Amino-3-oxobutanoic acid. L-Threonine + NAD+ <=> L-2-Amino-3-oxobutanoic acid + NADH + H+ (R01465, EC 1.1.1.103). Catalysed by threonine 3-dehydrogenase: APECO78_21925.
* Ammonia <=> Hydroxylamine. Ammonia + NAD+ + H2O <=> Hydroxylamine + NADH + H+ (R00143, EC 1.7.99.1). Catalysed by hydroxylamine reductase: APECO78_08140.
* Ammonia <=> Carbamoyl phosphate. ATP + Ammonia + HCO3- <=> ADP + Carbamoyl phosphate + H2O (R00150, EC 2.7.2.2). Catalysed by carbamate kinase: APECO78_05140, APECO78_06100, APECO78_18085.
* Carbamoyl phosphate + Oxamate <=> Oxalureate. Carbamoyl phosphate + Oxamate <=> Orthophosphate + Oxalureate (R02937, EC 2.1.3.5). Catalysed by oxamate carbamoyltransferase subunit AllF: APECO78_06085.
* Pyruvate <=> (S)-Lactate. (S)-Lactate + 2 Ferricytochrome c <=> Pyruvate + 2 Ferrocytochrome c + 2 H+ (R00196, EC 1.1.2.3). Catalysed by L-lactate dehydrogenase (cytochrome): lldD (APECO78_21870).
* Acetate <=> Acetyl adenylate. ATP + Acetate <=> Diphosphate + Acetyl adenylate (R00316, EC 6.2.1.1). Catalysed by acetyl-CoA synthetase: APECO78_01260.
* Acetyl adenylate <=> Acetyl-CoA. Acetyl adenylate + CoA <=> AMP + Acetyl-CoA (R00236, EC 6.2.1.1). Catalysed by acetyl-CoA synthetase: APECO78_01260.
* Acetaldehyde <=> Acetate. Acetaldehyde + NADP+ + H2O <=> Acetate + NADPH + H+ (R00711, EC 1.2.1.-). Catalysed by aldehyde dehydrogenase: APECO78_21760.
* Methylphosphonate <=> alpha-D-Ribose 1-methylphosphonate 5-triphosphate. ATP + Methylphosphonate <=> alpha-D-Ribose 1-methylphosphonate 5-triphosphate + Adenine (R10185, EC 2.7.8.37). Catalysed by alpha-D-ribose 1-methylphosphonate 5-triphosphate synthase subunit PhnL: APECO78_01405; alpha-D-ribose 1-methylphosphonate 5-triphosphate synthase subunit PhnI: APECO78_01420; alpha-D-ribose 1-methylphosphonate 5-triphosphate synthase subunit PhnH: phnH (APECO78_01425); alpha-D-ribose 1-methylphosphonate 5-triphosphate synthase subunit PhnG: APECO78_01430.
* alpha-D-Ribose 1-methylphosphonate 5-triphosphate <=> alpha-D-Ribose 1-methylphosphonate 5-phosphate. alpha-D-Ribose 1-methylphosphonate 5-triphosphate + H2O <=> alpha-D-Ribose 1-methylphosphonate 5-phosphate + Diphosphate (R10186, EC 3.6.1.63). Catalysed by alpha-D-ribose 1-methylphosphonate 5-triphosphate diphosphatase: APECO78_01400.
* alpha-D-Ribose 1-methylphosphonate 5-phosphate <=> alpha-D-Ribose 1,2-cyclic phosphate 5-phosphate. alpha-D-Ribose 1-methylphosphonate 5-phosphate + S-Adenosyl-L-methionine + Reduced acceptor <=> alpha-D-Ribose 1,2-cyclic phosphate 5-phosphate + Methane + L-Methionine + 5'-Deoxyadenosine + Acceptor (R10204, EC 4.7.1.1). Catalysed by alpha-D-ribose 1-methylphosphonate 5-phosphate C-P lyase: APECO78_01415.
* alpha-D-Ribose 1,2-cyclic phosphate 5-phosphate <=> D-Ribose 1,5-bisphosphate. alpha-D-Ribose 1,2-cyclic phosphate 5-phosphate + H2O <=> D-Ribose 1,5-bisphosphate (R10205, EC 3.1.4.55). Catalysed by phosphoribosyl 1,2-cyclic phosphate phosphodiesterase: phnP (APECO78_01385).
* D-Ribose 1,5-bisphosphate <=> 5-Phospho-alpha-D-ribose 1-diphosphate. D-Ribose 1,5-bisphosphate + ATP <=> 5-Phospho-alpha-D-ribose 1-diphosphate + ADP (R06836, EC 2.7.4.23). Catalysed by ribose 1,5-bisphosphokinase: APECO78_01395.
* (S)-Lactate <=> Lactoyl-CoA. Lactoyl-CoA + Propanoate <=> (S)-Lactate + Propanoyl-CoA (R01449, EC 2.8.3.1). Catalysed by propionate CoA-transferase: APECO78_01970.
* (R)-Lactate <=> Methylglyoxal. (R)-Lactate <=> Methylglyoxal + H2O (R09796, EC 4.2.1.130). Catalysed by D-lactate dehydratase / protein deglycase: APECO78_13615.
* Methylglyoxal <=> Pyruvate. Methylglyoxal + NAD+ + H2O <=> Pyruvate + NADH + H+ (R00203, EC 1.2.1.22). Catalysed by lactaldehyde dehydrogenase / glycolaldehyde dehydrogenase: APECO78_10790.
* Acetyl phosphate <=> Acetate. Acetyl phosphate + H2O <=> Acetate + Orthophosphate (R00317, EC 3.6.1.7). Catalysed by acylphosphatase: APECO78_08830.
* Pyruvate <=> Acetyl-CoA. Acetyl-CoA + Formate <=> CoA + Pyruvate (R00212, EC 2.3.1.54). Catalysed by formate C-acetyltransferase: APECO78_08495, APECO78_19405.
* Pyruvate <=> (R)-Lactate. (R)-Lactate + NAD+ <=> Pyruvate + NADH + H+ (R00704, EC 1.1.1.28). Catalysed by D-lactate dehydrogenase (quinone): APECO78_14380; D-lactate dehydrogenase: APECO78_10635.
* Pyruvate <=> L-Cysteine. L-Cysteine + H2O <=> Hydrogen sulfide + Pyruvate + Ammonia (R00782, EC 4.4.1.13). Catalysed by cysteine-S-conjugate beta-lyase: APECO78_18825; cysteine-S-conjugate beta-lyase: APECO78_11920.
* L-Cystine <=> Thiocysteine. L-Cystine + H2O <=> Pyruvate + Ammonia + Thiocysteine (R02408, EC 4.4.1.13). Catalysed by cysteine-S-conjugate beta-lyase: APECO78_18825; cysteine-S-conjugate beta-lyase: APECO78_11920.
* L-Cysteate <=> 3-Sulfopyruvate. L-Cysteate + 2-Oxoglutarate <=> 3-Sulfopyruvate + L-Glutamate (R02433, EC 2.6.1.1). Catalysed by aspartate aminotransferase: APECO78_08625.
* D-Alanine <=> D-Alanyl-D-alanine. ATP + 2 D-Alanine <=> ADP + Orthophosphate + D-Alanyl-D-alanine (R01150, EC 6.3.2.4). Catalysed by D-alanine-D-alanine ligase: ddl (APECO78_03910), APECO78_05405.
* Pyruvate <=> Mercaptopyruvate. Mercaptopyruvate + Thioredoxin <=> Hydrogen sulfide + Pyruvate + Thioredoxin disulfide (R03105, EC 2.8.1.2). Catalysed by thiosulfate/3-mercaptopyruvate sulfurtransferase: APECO78_16335.
* L-Cysteine <=> D-Cysteine (R00903, EC 5.1.1.10). Catalysed by amino-acid racemase: APECO78_17810.
* D-Cysteine <=> Pyruvate. D-Cysteine + H2O <=> Hydrogen sulfide + Ammonia + Pyruvate (R01874, EC 4.4.1.15). Catalysed by D-cysteine desulfhydrase: APECO78_13380.
* Pyruvate <=> Acetate. Pyruvate + Ubiquinone + H2O <=> Acetate + Ubiquinol + CO2 (R03145, EC 1.2.5.1). Catalysed by pyruvate dehydrogenase (quinone): APECO78_08130.
* 3-Sulfinylpyruvate <=> 3-Sulfino-L-alanine. 3-Sulfino-L-alanine + 2-Oxoglutarate <=> 3-Sulfinylpyruvate + L-Glutamate (R02619, EC 2.6.1.1). Catalysed by aspartate aminotransferase: APECO78_08625.
* L-Cysteine + [Enzyme]-cysteine <=> [Enzyme]-S-sulfanylcysteine. [Enzyme]-cysteine + L-Cysteine <=> [Enzyme]-S-sulfanylcysteine + L-Alanine (R07460, EC 2.8.1.7). Catalysed by cysteine desulfurase: APECO78_16380.
* 3-Sulfino-L-alanine <=> Hypotaurine. 3-Sulfino-L-alanine <=> Hypotaurine + CO2 (R02466, EC 4.1.1.15). Catalysed by glutamate decarboxylase: APECO78_11190, APECO78_21375.
* Taurine <=> L-Cysteate. L-Cysteate <=> Taurine + CO2 (R01682, EC 4.1.1.15). Catalysed by glutamate decarboxylase: APECO78_11190, APECO78_21375.
* Pyruvate <=> (R)-Lactate. (R)-Lactate + Quinone <=> Pyruvate + Hydroquinone (R11591, EC 1.1.5.12). Catalysed by D-lactate dehydrogenase (quinone): APECO78_14380.
* Mercaptopyruvate <=> L-Cysteine. L-Cysteine + 2-Oxoglutarate <=> Mercaptopyruvate + Glutamate (R00896, EC 2.6.1.1). Catalysed by aspartate aminotransferase: APECO78_08625.
* Methylglyoxal <=> Hydroxyacetone. Methylglyoxal + NADPH + H+ <=> Hydroxyacetone + NADP+ (R02528, EC 1.1.1.-). Catalysed by NADP-dependent alcohol dehydrogenase: APECO78_18840.
* Phosphoenolpyruvate <=> Pyruvate. Nucleoside triphosphate + Pyruvate <=> NDP + Phosphoenolpyruvate (R02320, EC 2.7.1.40). Catalysed by pyruvate kinase: APECO78_12195, APECO78_13085.
* Oxaloacetate <=> L-Aspartate. L-Aspartate + H2O + Oxygen <=> Oxaloacetate + Ammonia + Hydrogen peroxide (R00357, EC 1.4.3.16). Catalysed by L-aspartate oxidase: APECO78_16610.
* 2-Oxoglutarate <=> Succinyl-CoA. 2-Oxoglutarate + CoA + NAD+ <=> Succinyl-CoA + CO2 + NADH + H+ (R08549, EC 1.2.1.105). Catalysed by 2-oxoglutarate dehydrogenase E1 component: APECO78_07155; dihydrolipoyl dehydrogenase: APECO78_04020; 2-oxoglutarate dehydrogenase E2 component (dihydrolipoamide succinyltransferase): APECO78_07160.
* D-Glutamate <=> D-Glutamine. D-Glutamine + H2O <=> D-Glutamate + Ammonia (R01579, EC 3.5.1.2). Catalysed by glutaminase: APECO78_05945, APECO78_11370.
* L-Glutamine <=> D-Glutamine (R00579, EC 5.1.1.10). Catalysed by amino-acid racemase: APECO78_17810.
* Succinate semialdehyde <=> 2,4-Dihydroxyhept-2-enedioate. Succinate semialdehyde + Pyruvate <=> 2,4-Dihydroxyhept-2-enedioate (R01647, EC 4.1.2.52). Catalysed by 4-hydroxy-2-oxoheptanedioate aldolase: APECO78_02895.
* 4-Hydroxybutanoic acid <=> Succinate semialdehyde. 4-Hydroxybutanoic acid + NAD+ <=> Succinate semialdehyde + NADH + H+ (R01644, EC 1.1.1.61). Catalysed by 4-hydroxybutyrate dehydrogenase / sulfolactaldehyde 3-reductase: APECO78_00150.
* 2-Hydroxy-2,4-pentadienoate <=> 2-Hydroxy-6-oxonona-2,4-diene-1,9-dioate. 2-Hydroxy-2,4-pentadienoate + Succinate <=> 2-Hydroxy-6-oxonona-2,4-diene-1,9-dioate + H2O (R02603, EC 3.7.1.14). Catalysed by 2-hydroxy-6-oxonona-2,4-dienedioate hydrolase: APECO78_05265.
* 2-Methylprop-2-enoyl-CoA <=> (S)-3-Hydroxyisobutyryl-CoA. 2-Methylprop-2-enoyl-CoA + H2O <=> (S)-3-Hydroxyisobutyryl-CoA (R04224, EC 4.2.1.17). Catalysed by enoyl-CoA hydratase: APECO78_10700; 3-hydroxyacyl-CoA dehydrogenase / enoyl-CoA hydratase / 3-hydroxybutyryl-CoA epimerase: fadJ; 3-hydroxyacyl-CoA dehydrogenase / enoyl-CoA hydratase / 3-hydroxybutyryl-CoA epimerase / enoyl-CoA isomerase: fadB.
* (S)-Methylmalonate semialdehyde <=> L-3-Aminoisobutanoate. L-3-Aminoisobutanoate + 2-Oxoglutarate <=> (S)-Methylmalonate semialdehyde + L-Glutamate (R04188, EC 2.6.1.22). Catalysed by 4-aminobutyrate aminotransferase / (S)-3-amino-2-methylpropionate transaminase / 5-aminovalerate transaminase: APECO78_16900.
* (9Z,12Z,15Z)-Octadecatrienoic acid <=> Phosphatidylcholine. Phosphatidylcholine + H2O <=> 1-Acyl-sn-glycero-3-phosphocholine + (9Z,12Z,15Z)-Octadecatrienoic acid (R07859, EC 3.1.1.4). Catalysed by phospholipase A1/A2: APECO78_22935.
* (9Z,12Z,15Z)-Octadecatrienoic acid <=> Phosphatidylcholine. Phosphatidylcholine + H2O <=> 2-Acyl-sn-glycero-3-phosphocholine + (9Z,12Z,15Z)-Octadecatrienoic acid (R07860, EC 3.1.1.32). Catalysed by phospholipase A1/A2: APECO78_22935.
* D-Phenylalanine <=> Phenylpyruvate. D-Phenylalanine + H2O + Quinone <=> Phenylpyruvate + Ammonia + Hydroquinone (R01374, EC 1.4.5.1). Catalysed by D-amino-acid dehydrogenase: APECO78_09810.
* Phenylacetic acid <=> Phenylacetaldehyde. Phenylacetaldehyde + NAD+ + H2O <=> Phenylacetic acid + NADH + H+ (R02536, EC 1.2.1.39). Catalysed by phenylacetaldehyde dehydrogenase: APECO78_10660.
* L-Phenylalanine <=> N-Acetyl-L-phenylalanine. Acetyl-CoA + L-Phenylalanine <=> CoA + N-Acetyl-L-phenylalanine (R00693, EC 2.3.1.53). Catalysed by L-phenylalanine/L-methionine N-acetyltransferase: APECO78_20995.
* L-Phenylalanine <=> 2-Phenylacetamide. L-Phenylalanine + Oxygen <=> 2-Phenylacetamide + CO2 (R00698, EC 1.11.1.21). Catalysed by catalase-peroxidase: APECO78_00500.
* 4-Hydroxyphenylacetaldehyde <=> 4-Hydroxyphenylacetate. 4-Hydroxyphenylacetaldehyde + NAD+ + H2O <=> 4-Hydroxyphenylacetate + NADH + H+ (R02695, EC 1.2.1.39). Catalysed by phenylacetaldehyde dehydrogenase: APECO78_10660.
* 4-Hydroxyphenylacetate <=> 3,4-Dihydroxyphenylacetate. 4-Hydroxyphenylacetate + Oxygen + NADH + H+ <=> 3,4-Dihydroxyphenylacetate + NAD+ + H2O (R02698, EC 1.14.14.9). Catalysed by 4-hydroxyphenylacetate 3-monooxygenase: APECO78_02880; flavin reductase (NADH): APECO78_02875.
* Mandelonitrile <=> Prunasin. Prunasin + H2O <=> Mandelonitrile + D-Glucose (R02558, EC 3.2.1.21). Catalysed by beta-glucosidase: APECO78_14375.
* Prunasin <=> Amygdalin. Prunasin + D-Glucose <=> Amygdalin + H2O (R02985, EC 3.2.1.21). Catalysed by beta-glucosidase: APECO78_14375.
* Quercetin <=> Isoquercitrin. Isoquercitrin + H2O <=> Quercetin + beta-D-Glucose (R13065, EC 3.2.1.21). Catalysed by beta-glucosidase: APECO78_14375.
* 4-Coumaryl alcohol <=> p-Hydroxyphenyl lignin (R04007, EC 1.11.1.21). Catalysed by catalase-peroxidase: APECO78_00500.
* Coniferyl alcohol <=> Guaiacyl lignin (R02596, EC 1.11.1.21). Catalysed by catalase-peroxidase: APECO78_00500.
* Sinapyl alcohol <=> Syringyl lignin (R03919, EC 1.11.1.21). Catalysed by catalase-peroxidase: APECO78_00500.
* Itaconate <=> Itaconyl-CoA. ATP + Itaconate + CoA <=> ADP + Orthophosphate + Itaconyl-CoA (R02404, EC 6.2.1.5). Catalysed by succinyl-CoA synthetase alpha subunit: APECO78_07170; succinyl-CoA synthetase beta subunit: APECO78_07165.
* Glycerone phosphate <=> Methylglyoxal. Glycerone phosphate <=> Methylglyoxal + Orthophosphate (R01016, EC 4.2.3.3). Catalysed by methylglyoxal synthase: APECO78_08805.
* D-Ribulose 5-phosphate <=> D-Ribulose. ATP + D-Ribulose <=> ADP + D-Ribulose 5-phosphate (R01526, EC 2.7.1.16). Catalysed by L-ribulokinase: APECO78_03765.
* GTP <=> GMP. GTP + H2O <=> GMP + Diphosphate (R00426, EC 3.6.1.9). Catalysed by nucleoside triphosphate diphosphatase: mazG.
* GTP <=> Guanosine 3'-diphosphate 5'-triphosphate. ATP + GTP <=> AMP + Guanosine 3'-diphosphate 5'-triphosphate (R00429, EC 2.7.6.5). Catalysed by GTP pyrophosphokinase: APECO78_17535; GTP diphosphokinase / guanosine-3',5'-bis(diphosphate) 3'-diphosphatase: APECO78_22090.
* Guanosine 3'-diphosphate 5'-triphosphate <=> Guanosine 3',5'-bis(diphosphate). Guanosine 3'-diphosphate 5'-triphosphate + H2O <=> Guanosine 3',5'-bis(diphosphate) + Orthophosphate (R03409, EC 3.6.1.11, 3.6.1.40). Catalysed by exopolyphosphatase / guanosine-5'-triphosphate,3'-diphosphate pyrophosphatase: APECO78_16235, APECO78_22735.
* Guanosine 3',5'-bis(diphosphate) <=> GDP. Guanosine 3',5'-bis(diphosphate) + H2O <=> GDP + Diphosphate (R00336, EC 3.1.7.2). Catalysed by GTP diphosphokinase / guanosine-3',5'-bis(diphosphate) 3'-diphosphatase: APECO78_22090.
* GDP <=> GTP. GTP + Pyruvate <=> GDP + Phosphoenolpyruvate (R00430, EC 2.7.1.40). Catalysed by pyruvate kinase: APECO78_12195, APECO78_13085.
* GTP <=> 3',5'-Cyclic GMP. GTP <=> 3',5'-Cyclic GMP + Diphosphate (R00434, EC 4.6.1.1). Catalysed by adenylate cyclase, class 1: cyaA (APECO78_22860).
* GMP <=> Guanosine. ATP + Guanosine <=> ADP + GMP (R01228, EC 2.7.1.73). Catalysed by inosine kinase: APECO78_05905.
* Guanine <=> GMP. GMP + Diphosphate <=> Guanine + 5-Phospho-alpha-D-ribose 1-diphosphate (R01229, EC 2.4.2.22, 2.4.2.8). Catalysed by hypoxanthine phosphoribosyltransferase: APECO78_04065; xanthine phosphoribosyltransferase: APECO78_04620.
* Xanthine <=> Xanthosine 5'-phosphate. Xanthosine 5'-phosphate + Diphosphate <=> Xanthine + 5-Phospho-alpha-D-ribose 1-diphosphate (R02142, EC 2.4.2.22, 2.4.2.8). Catalysed by hypoxanthine phosphoribosyltransferase: APECO78_04065; xanthine phosphoribosyltransferase: APECO78_04620.
* Xanthosine 5'-phosphate <=> Xanthosine. Xanthosine 5'-phosphate + H2O <=> Xanthosine + Orthophosphate (R02719, EC 3.1.3.5). Catalysed by 5'-nucleotidase: APECO78_06915; 5'/3'-nucleotidase: APECO78_17310; 5'-nucleotidase / UDP-sugar diphosphatase: ushA.
* Xanthosine <=> Xanthine. Xanthosine + Orthophosphate <=> Xanthine + alpha-D-Ribose 1-phosphate (R02297, EC 2.4.2.1). Catalysed by purine-nucleoside phosphorylase: APECO78_15765; purine-nucleoside phosphorylase: deoD; purine/pyrimidine-nucleoside phosphorylase: APECO78_05460.
* dGTP <=> dGMP. dGTP + H2O <=> dGMP + Diphosphate (R01855, EC 3.6.1.-). Catalysed by XTP/dITP diphosphohydrolase: APECO78_18505.
* dGTP <=> Deoxyguanosine. dGTP + H2O <=> Deoxyguanosine + Triphosphate (R01856, EC 3.1.5.1). Catalysed by dGTPase: dgt (APECO78_04240).
* Deoxyguanosine <=> dGMP. dGMP + H2O <=> Deoxyguanosine + Orthophosphate (R01968, EC 3.1.3.5, 3.1.3.89). Catalysed by 5'-nucleotidase: APECO78_06915; 5'/3'-nucleotidase: APECO78_17310; 5'-nucleotidase: APECO78_03040, APECO78_04665, APECO78_06200, APECO78_14760; 5'-deoxynucleotidase: APECO78_15270; 5'-nucleotidase / UDP-sugar diphosphatase: ushA.
* Deoxyguanosine <=> Guanine. Deoxyguanosine + Orthophosphate <=> Guanine + 2-Deoxy-D-ribose 1-phosphate (R01969, EC 2.4.2.1). Catalysed by purine-nucleoside phosphorylase: APECO78_15765; purine-nucleoside phosphorylase: deoD.
* GTP <=> dGTP. GTP + Formate <=> dGTP + CO2 + H2O (R11633, EC 1.1.98.6). Catalysed by ribonucleoside-triphosphate reductase (formate): APECO78_02160.
* Dihydrofolate <=> Folate. Dihydrofolate + NAD+ <=> Folate + NADH + H+ (R02235, EC 1.5.1.3). Catalysed by dihydrofolate reductase: APECO78_03700.
* Folate <=> Tetrahydrofolate. Tetrahydrofolate + 2 NAD+ <=> Folate + 2 NADH + 2 H+ (R00937, EC 1.5.1.3). Catalysed by dihydrofolate reductase: APECO78_03700.
* Tetrahydrofolate <=> 10-Formyltetrahydrofolate. 10-Formyltetrahydrofolate + H2O <=> Formate + Tetrahydrofolate (R00944, EC 3.5.1.10). Catalysed by formyltetrahydrofolate deformylase: APECO78_10030.
* Folinic acid <=> 5,10-Methenyltetrahydrofolate. ATP + Folinic acid + H+ <=> ADP + Orthophosphate + 5,10-Methenyltetrahydrofolate (R02301, EC 6.3.3.2). Catalysed by 5-formyltetrahydrofolate cyclo-ligase: APECO78_18270.
* Tetrahydrofolate <=> 10-Formyltetrahydrofolate. L-Methionyl-tRNA + 10-Formyltetrahydrofolate <=> Tetrahydrofolate + N-Formylmethionyl-tRNA (R03940, EC 2.1.2.9). Catalysed by methionyl-tRNA formyltransferase: fmt (APECO78_20225).
* Tetrahydrofolate <=> 5,10-Methenyltetrahydrofolate. 5'-Phosphoribosylglycinamide + 5,10-Methenyltetrahydrofolate + H2O <=> 5'-Phosphoribosyl-N-formylglycinamide + Tetrahydrofolate (R04326, EC 2.1.2.2). Catalysed by phosphoribosylglycinamide formyltransferase 1: APECO78_16225.
* Folate <=> Tetrahydrofolate. Tetrahydrofolate + 2 NADP+ <=> Folate + 2 NADPH + 2 H+ (R00940, EC 1.5.1.3). Catalysed by dihydrofolate reductase: APECO78_03700.
* Dihydrofolate <=> Folate. Dihydrofolate + NADP+ <=> Folate + NADPH + H+ (R02236, EC 1.5.1.3). Catalysed by dihydrofolate reductase: APECO78_03700.
* Hydrogen sulfide <=> Thiosulfate. Thiosulfate + Menaquinol <=> Sulfite + Hydrogen sulfide + Menaquinone (R10149, EC 1.8.5.5). Catalysed by thiosulfate reductase cytochrome b subunit: APECO78_12165.
* Thiosulfate <=> Sulfite. Thiosulfate + Cyanide ion <=> Sulfite + Thiocyanate (R01931, EC 2.8.1.1). Catalysed by thiosulfate/3-mercaptopyruvate sulfurtransferase: APECO78_16335; thiosulfate sulfurtransferase: APECO78_20910; thiosulfate sulfurtransferase: APECO78_10415.
* P1,P4-Bis(5'-adenosyl)tetraphosphate <=> ADP. P1,P4-Bis(5'-adenosyl)tetraphosphate + H2O <=> 2 ADP (R00125, EC 3.6.1.41). Catalysed by bis(5'-nucleosyl)-tetraphosphatase (symmetrical): APECO78_03705.
* AMP <=> Adenine. AMP + H2O <=> Adenine + D-Ribose 5-phosphate (R00182, EC 3.2.2.4). Catalysed by AMP nucleosidase: APECO78_13720; pyrimidine/purine-5'-nucleotide nucleosidase: APECO78_17595.
* Adenosine <=> Adenine. Adenosine + Orthophosphate <=> Adenine + alpha-D-Ribose 1-phosphate (R01561, EC 2.4.2.1). Catalysed by purine-nucleoside phosphorylase: APECO78_15765; purine-nucleoside phosphorylase: deoD; purine-nucleoside/S-methyl-5'-thioadenosine phosphorylase / adenosine deaminase: APECO78_16695; purine/pyrimidine-nucleoside phosphorylase: APECO78_05460.
* AMP <=> Adenine. AMP + Diphosphate <=> Adenine + 5-Phospho-alpha-D-ribose 1-diphosphate (R00190, EC 2.4.2.7). Catalysed by adenine phosphoribosyltransferase: APECO78_05865.
* ATP <=> AMP. ATP + H2O <=> AMP + Diphosphate (R00087, EC 3.6.1.9). Catalysed by nucleoside triphosphate diphosphatase: mazG.
* ATP <=> 3',5'-Cyclic AMP. ATP <=> 3',5'-Cyclic AMP + Diphosphate (R00089, EC 4.6.1.1). Catalysed by adenylate cyclase, class 1: cyaA.
* 3',5'-Cyclic AMP <=> AMP. 3',5'-Cyclic AMP + H2O <=> AMP (R00191, EC 3.1.4.53). Catalysed by 3',5'-cyclic-AMP phosphodiesterase: APECO78_18980.
* dATP <=> dADP. dATP + Pyruvate <=> dADP + Phosphoenolpyruvate (R01138, EC 2.7.1.40). Catalysed by pyruvate kinase: APECO78_12195, APECO78_13085.
* dADP <=> dAMP. ATP + dAMP <=> ADP + dADP (R01547, EC 2.7.4.3). Catalysed by adenylate kinase: APECO78_05890.
* dAMP <=> Deoxyadenosine. dAMP + H2O <=> Deoxyadenosine + Orthophosphate (R02088, EC 3.1.3.5, 3.1.3.89). Catalysed by 5'-nucleotidase: APECO78_06915; 5'/3'-nucleotidase: APECO78_17310; 5'-nucleotidase: APECO78_03040, APECO78_04665, APECO78_06200, APECO78_14760; 5'-deoxynucleotidase: APECO78_15270; 5'-nucleotidase / UDP-sugar diphosphatase: ushA.
* Deoxyadenosine <=> Deoxyinosine. Deoxyadenosine + H2O <=> Deoxyinosine + Ammonia (R02556, EC 3.5.4.4). Catalysed by adenosine deaminase: APECO78_11925.
* Deoxyadenosine <=> Adenine. Deoxyadenosine + Orthophosphate <=> Adenine + 2-Deoxy-D-ribose 1-phosphate (R02557, EC 2.4.2.1). Catalysed by purine-nucleoside phosphorylase: APECO78_15765; purine-nucleoside phosphorylase: deoD.
* ATP <=> dATP. ATP + Formate <=> dATP + CO2 + H2O (R11634, EC 1.1.98.6). Catalysed by ribonucleoside-triphosphate reductase (formate): APECO78_02160.
* Methanesulfonic acid <=> Sulfite. Methanesulfonic acid + Reduced FMN + Oxygen <=> FMN + Sulfite + H2O + Formaldehyde (R10206, EC 1.14.14.34, 1.14.14.5). Catalysed by FMN reductase: APECO78_08675; alkanesulfonate monooxygenase: APECO78_08665.
* Dimethyl sulfide <=> Dimethyl sulfoxide. Dimethyl sulfide + Menaquinone + H2O <=> Dimethyl sulfoxide + Menaquinol (R09501, EC 1.8.5.3). Catalysed by anaerobic dimethyl sulfoxide reductase subunit A: APECO78_08240; anaerobic dimethyl sulfoxide reductase subunit B: APECO78_08245; anaerobic dimethyl sulfoxide reductase subunit C: APECO78_08250.

This pathway is Metabolic pathways - Escherichia coli APEC O78 (APEC).
KEGG pathway ecoa01100
